1747.94 (emmamglass/Bacterial_Pathogens_GENRE_Database): Drug metabolism - other enzymes
Organism: Cutibacterium acnes
11 reactions and 13 genes.
The model file names no subsystems; reactions are grouped by the subsystem or pathway that their identifiers have in BiGG, VMH, KEGG or MetaCyc, so a group may be only a fragment of its pathway.
The model names genes by KEGG entries, such as pad:TIIST44_04510. These are probably homologs, not this organism's own genes.

1. SN38 glucuronide glucuronosohydrolase, EC 3.2.1.31
   SN-38G + H2O ⇌ SN-38 + beta-D-Glucuronic acid  (cytosol)
   Genes: pad:TIIST44_04510

2. ATP:5-fluorouridine 5'-phosphotransferase, EC 2.7.1.48
   5-Fluorouridine + ATP ⇌ 5-Fluorouridine monophosphate + ADP + H+  (cytosol)
   Genes: brx:BH708_06830 or pac:PPA1725

3. 6-Methylthiopurine 5'-Monophosphate Ribonucleotide:Diphosphate Phospho-D-Ribosyltransferase, EC 2.4.2.8
   6-Methylmercaptopurine + PRPP ⇌ 6-Methylthioinosine-5'-monophosphate + PPi + H+  (cytosol)
   Genes: cacn:RN83_01780

4. 6-Thioinosine 5'-Monophosphate:Diphosphate Phospho-D-Ribosyltransferase, EC 2.4.2.8
   Mercaptopurine + PRPP ⇌ 6-Thioinosine 5'-monophosphate + PPi + H+  (cytosol)
   Genes: cacn:RN83_01780

5. 6-thioinosine 5'-monophosphate:NAD+ oxidoreductase, EC 1.1.1.205
   6-Thioinosine 5'-monophosphate + H2O + NAD ⇌ 6-Thioxanthine 5'-monophosphate + NADH + H+  (cytosol)
   Genes: pac:PPA1767 or pac:PPA1768 or pcn:TIB1ST10_03655

6. 6-Thioxanthine 5'-Monophosphate:L-Glutamine Amido-Ligase (Amp-Forming), EC 6.3.5.2
   H2O + ATP + L-Glutamine + 6-Thioxanthine 5'-monophosphate ⇌ 6-Thioguanosine monophosphate + PPi + AMP + L-Glutamate + 3 H+  (cytosol)
   Genes: pei:H9L10_09705 or pak:HMPREF0675_4821

7. 6-Thioguanosine Monophosphate:Diphosphate Phospho-D-Ribosyltransferase, EC 2.4.2.8
   Thioguanine + PRPP ⇌ 6-Thioguanosine monophosphate + PPi + H+  (cytosol)
   Genes: cacn:RN83_01780

8. 5'-deoxy-5-fluorouridine:phosphate deoxy-alpha-D-ribosyltransferase, EC 2.4.2.4
   5-FU + 5-Deoxyribose-1-phosphate → Doxifluridine + Phosphate  (cytosol)
   Genes: cacn:RN83_07280

9. 5'-deoxy-5-fluorocytidine aminohydrolase, EC 3.5.4.5
   5'-Deoxy-5-fluorocytidine + H2O + H+ ⇌ Doxifluridine + NH3  (cytosol)
   Genes: dau:Daud_2046 or pak:HMPREF0675_4783

10. 5-fluorodeoxyuridine:phosphate deoxy-alpha-D-ribosyltransferase, EC 2.4.2.4
   deoxyribose-1-phosphate + 5-FU → Floxuridine + Phosphate  (cytosol)
   Genes: cacn:RN83_07280

11. ATP:5-fluorodeoxyuridine 5'-phosphotransferase, EC 2.7.1.21
   Floxuridine + ATP ⇌ 5-Fluorodeoxyuridine monophosphate + ADP + H+  (cytosol)
   Genes: pad:TIIST44_09375